One subsystem of AGORA2 Streptococcus agalactiae GB00190, a genome-scale metabolic model of Streptococcus agalactiae GB00190, version 2.01: 4 reactions and 8 genes.

1. Adenine Phosphoribosyltransferase, EC 2.4.2.7, 2.4.2.8
   Adenine + 5-Phospho-alpha-D-ribose 1-diphosphate => AMP + Diphosphate  (cytosol)
   Genes: QOR44_RS06015 [WP_000365343.1] or SAG0314_RS115640
   Rhea 16612; KEGG R00190; MetaNetX MNXR95482

2. Guanine Phosphoribosyltransferase, EC 2.4.2.22, 2.4.2.7, 2.4.2.8
   Guanine + 5-Phospho-alpha-D-ribose 1-diphosphate => GMP + Diphosphate  (cytosol)
   Genes: hpt [WP_000892188.1] or SAG0314_RS115765
   Rhea 25427; KEGG R01229; MetaNetX MNXR100409

3. Hypoxanthine Phosphoribosyltransferase (Hypoxanthine), EC 2.4.2.8
   Hypoxanthine + 5-Phospho-alpha-D-ribose 1-diphosphate => IMP + Diphosphate  (cytosol)
   Genes: SAG0314_RS115765 or hpt [WP_000892188.1]
   Rhea 17976; KEGG R01132; MetaNetX MNXR100752

4. uracil phosphoribosyltransferase, EC 2.4.2.9
   5-Phospho-alpha-D-ribose 1-diphosphate + uracil => Diphosphate + UMP  (cytosol)
   Genes: (upp [WP_000514490.1] or SAG0314_RS111695 or SAG0314_RS113255 or WP_000155910.1) and SAG0314_RS113255
   KEGG R00966; MetaNetX MNXR105142

Genes: QOR44_RS06015, SAG0314_RS115640, hpt, SAG0314_RS115765, upp, SAG0314_RS111695, SAG0314_RS113255, WP_000155910.1

Subsystem: Nucleotide salvage pathway